One subsystem of ARA (lmarmiesse/TIMViz), a genome-scale metabolic model of Arabidopsis thaliana: 3 reactions and 16 genes.

- H+ + pyruvate + NADH => (R)-lactate + NAD+ in the cytosol. DLACTDEHYDROGNAD-RXN (EC 1.1.1.28), no gene assigned.
- H2O + NAD+ + L-glutamate => 2 H+ + ammonia + 2-oxoglutarate + NADH in the cytosol. GLUTAMATE-DEHYDROGENASE-RXN (EC 1.4.1.2), encoded by GDH2 or GDH1 or GQT-326 or GQT-327 or GDH3 or GDH2 or GDH1 or GDH2 or GDH1 or GQT-326 or GQT-327 or GDH3 or GDH2 or GDH1.
- 2-oxoglutarate + L-alanine <=> pyruvate + L-glutamate in the cytosol. ALANINE-AMINOTRANSFERASE-RXN (EC 2.6.1.2), encoded by GQT-2825 or GQT-2824 or GQT-2823 or GQT-2495 or GQT-1695 or GQT-1694 or TAA1 or ALAAT2 or GGT1 or AlaAT1 or AOAT2 or GQT-2825 or GQT-2824 or GQT-2823 or GQT-2495 or GQT-1695 or GQT-1694 or TAA1 or ALAAT2 or GGT1 or AlaAT1 or AOAT2 or GQT-2825 or GQT-2824 or GQT-2823 or GQT-2495 or GQT-1695 or GQT-1694 or TAA1 or ALAAT2 or GGT1 or AlaAT1 or AOAT2.

Subsystem: alanine degradation II (to D-lactate)